blankName (saracardoso/Metabolic_Models): Carnitine shuttle (mitochondrial)
Organism: Homo sapiens
112 reactions and 8 genes.

reaction | equation | compartment | EC | gene rule | PMID
MAR00161 | CoA + O-butanoylcarnitine <=> butyryl-CoA + L-carnitine | mitochondria | 2.3.1.7 | CRAT or CPT2 | 12133002, 4475632, 5810070
MAR00160 | L-carnitine [cytosol] + O-butanoylcarnitine [mitochondria] <=> L-carnitine [mitochondria] + O-butanoylcarnitine [cytosol] | several | - | SLC25A20 | 14598172, 18406340, 6361812, 8132483, 1735445, 1988962, 2351134, 2355017, 7892212
MAR00162 | L-carnitine [mitochondria] + L-octanoylcarnitine [cytosol] <=> L-carnitine [cytosol] + L-octanoylcarnitine [mitochondria] | several | - | SLC25A20 | 14598172, 18406340, 6361812, 8132483, 1735445, 1988962, 2351134, 2355017, 7892212
MAR02596 | L-carnitine [cytosol] + O-propanoylcarnitine [mitochondria] <=> L-carnitine [mitochondria] + O-propanoylcarnitine [cytosol] | several | - | SLC25A20 or SLC25A29 | 14598172, 18406340, 6361812, 8132483, 1735445, 1988962, 2351134, 2355017, 7892212
MAR00163 | CoA + L-octanoylcarnitine <=> L-carnitine + octanoyl-CoA | mitochondria | 2.3.1.137 | CROT | 1735445, 1988962, 2355017, 6361812, 7892212
MAR02592 | L-carnitine [mitochondria] + O-acetylcarnitine [cytosol] => L-carnitine [cytosol] + O-acetylcarnitine [mitochondria] | several | - | SLC25A20 or SLC25A29 | 14598172, 18406340, 6361812, 8132483, 1735445, 1988962, 2351134, 2355017, 7892212
MAR02603 | dodecanoylcarnitine [mitochondria] + L-carnitine [cytosol] <=> dodecanoylcarnitine [cytosol] + L-carnitine [mitochondria] | several | - | SLC22A9 or SLC22A1 or SLC25A20 or SLC25A29 or SLC22A4 | -
MAR02593 | CoA + O-acetylcarnitine <=> acetyl-CoA + L-carnitine | mitochondria | 2.3.1.7 | CRAT or CPT2 | 14598172, 2351134, 6361812, 8132483
MAR02598 | CoA + O-propanoylcarnitine <=> L-carnitine + propanoyl-CoA | mitochondria | 2.3.1.7 | CRAT or CPT2 | 12133002, 4475632, 5810070
MAR02600 | L-carnitine [mitochondria] + malonyl-carnitin [cytosol] => L-carnitine [cytosol] + malonyl-carnitin [mitochondria] | several | - | SLC22A9 or SLC22A1 or SLC25A20 or SLC25A29 or SLC22A4 | 14598172, 18406340, 6361812, 8132483, 1735445, 1988962, 2351134, 2355017, 7892212
MAR02606 | L-carnitine [cytosol] + tridecanoylcarnitine [mitochondria] <=> L-carnitine [mitochondria] + tridecanoylcarnitine [cytosol] | several | - | SLC22A9 or SLC22A1 or SLC25A20 or SLC25A29 or SLC22A4 | -
MAR02601 | CoA + malonyl-carnitin <=> L-carnitine + malonyl-CoA | mitochondria | 2.3.1.7 | CRAT or CPT2 | 1735445, 1988962, 2355017, 6361812, 7892212
MAR02604 | CoA + dodecanoylcarnitine <=> lauroyl-CoA + L-carnitine | mitochondria | 2.3.1.7 | CRAT or CPT2 | -
MAR02607 | CoA + tridecanoylcarnitine <=> L-carnitine + tridecanoyl-CoA | mitochondria | 2.3.1.7 | CRAT or CPT2 | -
MAR02609 | L-carnitine [cytosol] + tetradecanoylcarnitine [mitochondria] <=> L-carnitine [mitochondria] + tetradecanoylcarnitine [cytosol] | several | - | SLC22A9 or SLC22A1 or SLC25A20 or SLC25A29 or SLC22A4 | -
MAR02610 | CoA + tetradecanoylcarnitine <=> L-carnitine + myristoyl-CoA | mitochondria | 2.3.1.7 | CRAT or CPT2 | -
MAR02612 | L-carnitine [cytosol] + tetradecenoylcarnitine(5) [mitochondria] <=> L-carnitine [mitochondria] + tetradecenoylcarnitine(5) [cytosol] | several | - | SLC22A9 or SLC22A1 or SLC25A20 or SLC25A29 or SLC22A4 | -
MAR02613 | (9E)-tetradecenoyl-CoA + L-carnitine <=> CoA + tetradecenoylcarnitine(5) | mitochondria | 2.3.1.7 | CRAT or CPT2 | -
MAR02616 | L-carnitine [cytosol] + tetradecenoylcarnitine(7) [mitochondria] <=> L-carnitine [mitochondria] + tetradecenoylcarnitine(7) [cytosol] | several | - | SLC22A9 or SLC22A1 or SLC25A20 or SLC25A29 or SLC22A4 | -
MAR02618 | (7Z)-tetradecenoyl-CoA + L-carnitine <=> CoA + tetradecenoylcarnitine(7) | mitochondria | 2.3.1.7 | CRAT or CPT2 | -
MAR02621 | L-carnitine [cytosol] + tetradecenoylcarnitine(9) [mitochondria] <=> L-carnitine [mitochondria] + tetradecenoylcarnitine(9) [cytosol] | several | - | SLC22A9 or SLC22A1 or SLC25A20 or SLC25A29 or SLC22A4 | -
MAR02622 | 5-tetradecenoyl-CoA + L-carnitine <=> CoA + tetradecenoylcarnitine(9) | mitochondria | 2.3.1.7 | CRAT or CPT2 | -
MAR02625 | CoA + pentadecanoylcarnitine <=> L-carnitine + pentadecanoyl-CoA | mitochondria | 2.3.1.7 | CRAT or CPT2 | -
MAR02630 | CoA + L-palmitoylcarnitine <=> L-carnitine + palmitoyl-CoA | mitochondria | 2.3.1.7 | CRAT or CPT2 | 1735445, 1988962, 2355017, 6361812, 7892212, 7711730
MAR02635 | 7-hexadecenoyl-CoA + L-carnitine <=> CoA + hexadecenoylcarnitine(9) | mitochondria | 2.3.1.7 | CRAT or CPT2 | -
MAR02634 | hexadecenoylcarnitine(9) [mitochondria] + L-carnitine [cytosol] => hexadecenoylcarnitine(9) [cytosol] + L-carnitine [mitochondria] | several | - | SLC22A9 or SLC22A1 or SLC25A20 or SLC25A29 or SLC22A4 | - Closed in the default model.
MAR02640 | CoA + palmitoleoyl-carnitine <=> L-carnitine + palmitoleoyl-CoA | mitochondria | 2.3.1.7 | CRAT or CPT2 | 1735445, 1988962, 2355017, 6361812, 7892212
MAR02646 | CoA + heptadecanoylcarnitine <=> heptadecanoyl-CoA + L-carnitine | mitochondria | 2.3.1.7 | CRAT or CPT2 | -
MAR02649 | heptadecenoylcarnitine(7) [mitochondria] + L-carnitine [cytosol] <=> heptadecenoylcarnitine(7) [cytosol] + L-carnitine [mitochondria] | several | - | SLC22A9 or SLC22A1 or SLC25A20 or SLC25A29 or SLC22A4 | -
MAR02650 | (10Z)-heptadecenoyl-CoA + L-carnitine <=> CoA + heptadecenoylcarnitine(7) | mitochondria | 2.3.1.7 | CRAT or CPT2 | -
MAR02652 | heptadecenoylcarnitine(8) [mitochondria] + L-carnitine [cytosol] <=> heptadecenoylcarnitine(8) [cytosol] + L-carnitine [mitochondria] | several | - | SLC22A9 or SLC22A1 or SLC25A20 or SLC25A29 or SLC22A4 | -
MAR02653 | 9-heptadecenoyl-CoA + L-carnitine <=> CoA + heptadecenoylcarnitine(8) | mitochondria | 2.3.1.7 | CRAT or CPT2 | -
MAR02656 | CoA + stearoylcarnitine <=> L-carnitine + stearoyl-CoA | mitochondria | 2.3.1.7 | CRAT or CPT2 | -
MAR02659 | (13Z)-octadecenoyl-CoA + L-carnitine <=> CoA + octadecenoylcarnitine(5) | mitochondria | 2.3.1.7 | CRAT or CPT2 | -
MAR02658 | L-carnitine [cytosol] + octadecenoylcarnitine(5) [mitochondria] => L-carnitine [mitochondria] + octadecenoylcarnitine(5) [cytosol] | several | - | SLC22A9 or SLC22A1 or SLC25A20 or SLC25A29 or SLC22A4 | - Closed in the default model.
MAR02661 | L-carnitine [cytosol] + octadecenoylcarnitine(7) [mitochondria] <=> L-carnitine [mitochondria] + octadecenoylcarnitine(7) [cytosol] | several | - | SLC22A9 or SLC22A1 or SLC25A20 or SLC25A29 or SLC22A4 | -
MAR02662 | CoA + octadecenoylcarnitine(7) <=> cis-vaccenoyl-CoA + L-carnitine | mitochondria | 2.3.1.7 | CRAT or CPT2 | -
MAR02664 | L-carnitine [cytosol] + L-oleoylcarnitine [mitochondria] <=> L-carnitine [mitochondria] + L-oleoylcarnitine [cytosol] | several | - | SLC22A9 or SLC22A1 or SLC25A20 or SLC25A29 or SLC22A4 | 14598172, 18406340, 6361812, 8132483, 1735445, 1988962, 2351134, 2355017, 7892212
MAR02665 | CoA + L-oleoylcarnitine <=> L-carnitine + oleoyl-CoA | mitochondria | 2.3.1.7 | CRAT or CPT2 | 1735445, 1988962, 2355017, 6361812, 7892212
MAR02667 | (9E)-octadecenoylcarnitine [cytosol] + L-carnitine [mitochondria] => (9E)-octadecenoylcarnitine [mitochondria] + L-carnitine [cytosol] | several | - | SLC22A9 or SLC22A1 or SLC25A20 or SLC25A29 or SLC22A4 | - Closed in the default model.
MAR02668 | (9E)-octadecenoyl-CoA + L-carnitine <=> (9E)-octadecenoylcarnitine + CoA | mitochondria | 2.3.1.7 | CRAT or CPT2 | -
MAR02624 | L-carnitine [cytosol] + pentadecanoylcarnitine [mitochondria] => L-carnitine [mitochondria] + pentadecanoylcarnitine [cytosol] | several | - | SLC22A9 or SLC22A1 or SLC25A20 or SLC25A29 or SLC22A4 | - Closed in the default model.
MAR02670 | L-carnitine [cytosol] + octadecenoylcarnitine(11) [mitochondria] <=> L-carnitine [mitochondria] + octadecenoylcarnitine(11) [cytosol] | several | - | SLC22A9 or SLC22A1 or SLC25A20 or SLC25A29 or SLC22A4 | -
MAR02671 | (7Z)-octadecenoyl-CoA + L-carnitine <=> CoA + octadecenoylcarnitine(11) | mitochondria | 2.3.1.7 | CRAT or CPT2 | -
MAR02673 | (6Z,9Z)-octadecadienoylcarnitine [cytosol] + L-carnitine [mitochondria] => (6Z,9Z)-octadecadienoylcarnitine [mitochondria] + L-carnitine [cytosol] | several | - | SLC22A9 or SLC22A1 or SLC25A20 or SLC25A29 or SLC22A4 | - Closed in the default model.
MAR02674 | (6Z,9Z)-octadecadienoyl-CoA + L-carnitine <=> (6Z,9Z)-octadecadienoylcarnitine + CoA | mitochondria | 2.3.1.7 | CRAT or CPT2 | -
MAR02629 | L-carnitine [cytosol] + L-palmitoylcarnitine [mitochondria] => L-carnitine [mitochondria] + L-palmitoylcarnitine [cytosol] | several | - | SLC22A9 or SLC22A1 or SLC25A20 or SLC25A29 or SLC22A4 | 14598172, 18406340, 6361812, 8132483, 1735445, 1988962, 2351134, 2355017, 7892212, 9399886 Closed in the default model.
MAR02676 | L-carnitine [cytosol] + nonadecanoylcarnitine [mitochondria] <=> L-carnitine [mitochondria] + nonadecanoylcarnitine [cytosol] | several | - | SLC22A9 or SLC22A1 or SLC25A20 or SLC25A29 or SLC22A4 | -
MAR02677 | CoA + nonadecanoylcarnitine <=> L-carnitine + nonadecanoyl-CoA | mitochondria | 2.3.1.7 | CRAT or CPT2 | -
MAR02680 | CoA + eicosanoylcarnitine <=> eicosanoyl-CoA + L-carnitine | mitochondria | 2.3.1.7 | CRAT or CPT2 | -
MAR02682 | eicosenoylcarnitine(7) [mitochondria] + L-carnitine [cytosol] <=> eicosenoylcarnitine(7) [cytosol] + L-carnitine [mitochondria] | several | - | SLC22A9 or SLC22A1 or SLC25A20 or SLC25A29 or SLC22A4 | -
MAR02683 | (13Z)-eicosenoyl-CoA + L-carnitine <=> CoA + eicosenoylcarnitine(7) | mitochondria | 2.3.1.7 | CRAT or CPT2 | -
MAR02685 | eicosenoylcarnitine(9) [mitochondria] + L-carnitine [cytosol] <=> eicosenoylcarnitine(9) [cytosol] + L-carnitine [mitochondria] | several | - | SLC22A9 or SLC22A1 or SLC25A20 or SLC25A29 or SLC22A4 | -
MAR02686 | (11Z)-eicosenoyl-CoA + L-carnitine <=> CoA + eicosenoylcarnitine(9) | mitochondria | 2.3.1.7 | CRAT or CPT2 | -
MAR02688 | eicosenoylcarnitine(11) [mitochondria] + L-carnitine [cytosol] <=> eicosenoylcarnitine(11) [cytosol] + L-carnitine [mitochondria] | several | - | SLC22A9 or SLC22A1 or SLC25A20 or SLC25A29 or SLC22A4 | -
MAR02689 | 9-eicosenoyl-CoA + L-carnitine <=> CoA + eicosenoylcarnitine(11) | mitochondria | 2.3.1.7 | CRAT or CPT2 | -
MAR02691 | (8Z,11Z)-eicosadienoylcarnitine [cytosol] + L-carnitine [mitochondria] <=> (8Z,11Z)-eicosadienoylcarnitine [mitochondria] + L-carnitine [cytosol] | several | - | SLC22A9 or SLC22A1 or SLC25A20 or SLC25A29 or SLC22A4 | -
MAR02692 | (8Z,11Z)-eicosadienoyl-CoA + L-carnitine <=> (8Z,11Z)-eicosadienoylcarnitine + CoA | mitochondria | 2.3.1.7 | CRAT or CPT2 | -
MAR02638 | L-carnitine [cytosol] + palmitoleoyl-carnitine [mitochondria] => L-carnitine [mitochondria] + palmitoleoyl-carnitine [cytosol] | several | - | SLC22A9 or SLC22A1 or SLC25A20 or SLC25A29 or SLC22A4 | 14598172, 18406340, 6361812, 8132483, 1735445, 1988962, 2351134, 2355017, 7892212 Closed in the default model.
MAR02695 | (5Z,8Z,11Z)-eicosatrienoylcarnitine [cytosol] + L-carnitine [mitochondria] <=> (5Z,8Z,11Z)-eicosatrienoylcarnitine [mitochondria] + L-carnitine [cytosol] | several | - | SLC22A9 or SLC22A1 or SLC25A20 or SLC25A29 or SLC22A4 | -
MAR02697 | (5Z,8Z,11Z)-eicosatrienoyl-CoA + L-carnitine <=> (5Z,8Z,11Z)-eicosatrienoylcarnitine + CoA | mitochondria | 2.3.1.7 | CRAT or CPT2 | -
MAR02644 | heptadecanoylcarnitine [mitochondria] + L-carnitine [cytosol] => heptadecanoylcarnitine [cytosol] + L-carnitine [mitochondria] | several | - | SLC22A9 or SLC22A1 or SLC25A20 or SLC25A29 or SLC22A4 | - Closed in the default model.
MAR02700 | heneicosanoylcarnitine [mitochondria] + L-carnitine [cytosol] <=> heneicosanoylcarnitine [cytosol] + L-carnitine [mitochondria] | several | - | SLC22A9 or SLC22A1 or SLC25A20 or SLC25A29 or SLC22A4 | -
MAR02701 | CoA + heneicosanoylcarnitine <=> heneicosanoyl-CoA + L-carnitine | mitochondria | 2.3.1.7 | CRAT or CPT2 | -
MAR02703 | docosanoylcarnitine [mitochondria] + L-carnitine [cytosol] <=> docosanoylcarnitine [cytosol] + L-carnitine [mitochondria] | several | - | SLC22A9 or SLC22A1 or SLC25A20 or SLC25A29 or SLC22A4 | -
MAR02704 | CoA + docosanoylcarnitine <=> docosanoyl-CoA + L-carnitine | mitochondria | 2.3.1.7 | CRAT or CPT2 | -
MAR02706 | docosenoylcarnitine [mitochondria] + L-carnitine [cytosol] <=> docosenoylcarnitine [cytosol] + L-carnitine [mitochondria] | several | - | SLC22A9 or SLC22A1 or SLC25A20 or SLC25A29 or SLC22A4 | -
MAR02707 | (13Z)-docosenoyl-CoA + L-carnitine <=> CoA + docosenoylcarnitine | mitochondria | 2.3.1.7 | CRAT or CPT2 | -
MAR02709 | docosenoylcarnitine(11) [mitochondria] + L-carnitine [cytosol] <=> docosenoylcarnitine(11) [cytosol] + L-carnitine [mitochondria] | several | - | SLC22A9 or SLC22A1 or SLC25A20 or SLC25A29 or SLC22A4 | -
MAR02710 | (11Z)-docosenoyl-CoA + L-carnitine <=> CoA + docosenoylcarnitine(11) | mitochondria | 2.3.1.7 | CRAT or CPT2 | -
MAR02712 | L-carnitine [cytosol] + octadecatrienoylcarnitine [mitochondria] <=> L-carnitine [mitochondria] + octadecatrienoylcarnitine [cytosol] | several | - | SLC22A9 or SLC22A1 or SLC25A20 or SLC25A29 or SLC22A4 | -
MAR02713 | CoA + octadecatrienoylcarnitine <=> L-carnitine + linolenoyl-CoA | mitochondria | 2.3.1.7 | CRAT or CPT2 | -
MAR02715 | (6Z,9Z,12Z,15Z)-octadecatetraenoylcarnitine [cytosol] + L-carnitine [mitochondria] <=> (6Z,9Z,12Z,15Z)-octadecatetraenoylcarnitine [mitochondria] + L-carnitine [cytosol] | several | - | SLC22A9 or SLC22A1 or SLC25A20 or SLC25A29 or SLC22A4 | -
MAR02716 | (6Z,9Z,12Z,15Z)-octadecatetraenoyl-CoA + L-carnitine <=> (6Z,9Z,12Z,15Z)-octadecatetraenoylcarnitine + CoA | mitochondria | 2.3.1.7 | CRAT or CPT2 | -
MAR02655 | L-carnitine [cytosol] + stearoylcarnitine [mitochondria] => L-carnitine [mitochondria] + stearoylcarnitine [cytosol] | several | - | SLC22A9 or SLC22A1 or SLC25A20 or SLC25A29 or SLC22A4 | - Closed in the default model.
MAR02718 | (8Z,11Z,14Z,17Z)-eicosatetraenoylcarnitine [cytosol] + L-carnitine [mitochondria] => (8Z,11Z,14Z,17Z)-eicosatetraenoylcarnitine [mitochondria] + L-carnitine [cytosol] | several | - | SLC22A9 or SLC22A1 or SLC25A20 or SLC25A29 or SLC22A4 | - Closed in the default model.
MAR02719 | (8Z,11Z,14Z,17Z)-eicosatetraenoyl-CoA + L-carnitine <=> (8Z,11Z,14Z,17Z)-eicosatetraenoylcarnitine + CoA | mitochondria | 2.3.1.7 | CRAT or CPT2 | -
MAR02679 | eicosanoylcarnitine [mitochondria] + L-carnitine [cytosol] => eicosanoylcarnitine [cytosol] + L-carnitine [mitochondria] | several | - | SLC22A9 or SLC22A1 or SLC25A20 or SLC25A29 or SLC22A4 | - Closed in the default model.
MAR02722 | (5Z,8Z,11Z,14Z,17Z)-eicosapentaenoylcarnitine [cytosol] + L-carnitine [mitochondria] => (5Z,8Z,11Z,14Z,17Z)-eicosapentaenoylcarnitine [mitochondria] + L-carnitine [cytosol] | several | - | SLC22A9 or SLC22A1 or SLC25A20 or SLC25A29 or SLC22A4 | - Closed in the default model.
MAR02724 | (5Z,8Z,11Z,14Z,17Z)-eicosapentaenoyl-CoA + L-carnitine <=> (5Z,8Z,11Z,14Z,17Z)-eicosapentaenoylcarnitine + CoA | mitochondria | 2.3.1.7 | CRAT or CPT2 | -
MAR02727 | (7Z,10Z,13Z,16Z,19Z)-docosapentaenoylcarnitine [cytosol] + L-carnitine [mitochondria] <=> (7Z,10Z,13Z,16Z,19Z)-docosapentaenoylcarnitine [mitochondria] + L-carnitine [cytosol] | several | - | SLC22A9 or SLC22A1 or SLC25A20 or SLC25A29 or SLC22A4 | -
MAR02729 | (7Z,10Z,13Z,16Z,19Z)-docosapentaenoyl-CoA + L-carnitine <=> (7Z,10Z,13Z,16Z,19Z)-docosapentaenoylcarnitine + CoA | mitochondria | 2.3.1.7 | CRAT or CPT2 | -
MAR02731 | docosahexaenoylcarnitine [mitochondria] + L-carnitine [cytosol] => docosahexaenoylcarnitine [cytosol] + L-carnitine [mitochondria] | several | - | SLC22A9 or SLC22A1 or SLC25A20 or SLC25A29 or SLC22A4 | - Closed in the default model.
MAR02732 | (4Z,7Z,10Z,13Z,16Z,19Z)-docosahexaenoyl-CoA + L-carnitine <=> CoA + docosahexaenoylcarnitine | mitochondria | 2.3.1.7 | CRAT or CPT2 | -
MAR02734 | (11Z,14Z,17Z)-eicosatrienoylcarnitine [cytosol] + L-carnitine [mitochondria] <=> (11Z,14Z,17Z)-eicosatrienoylcarnitine [mitochondria] + L-carnitine [cytosol] | several | - | SLC22A9 or SLC22A1 or SLC25A20 or SLC25A29 or SLC22A4 | -
MAR02735 | (11Z,14Z,17Z)-eicosatrienoyl-CoA + L-carnitine <=> (11Z,14Z,17Z)-eicosatrienoylcarnitine + CoA | mitochondria | 2.3.1.7 | CRAT or CPT2 | -
MAR02737 | 13,16,19-docosatrienoylcarnitine [cytosol] + L-carnitine [mitochondria] <=> 13,16,19-docosatrienoylcarnitine [mitochondria] + L-carnitine [cytosol] | several | - | SLC22A9 or SLC22A1 or SLC25A20 or SLC25A29 or SLC22A4 | -
MAR02738 | 13,16,19-docosatrienoyl-CoA + L-carnitine <=> 13,16,19-docosatrienoylcarnitine + CoA | mitochondria | 2.3.1.7 | CRAT or CPT2 | -
MAR02740 | 10,13,16,19-docosatetraenoylcarnitine [cytosol] + L-carnitine [mitochondria] <=> 10,13,16,19-docosatetraenoylcarnitine [mitochondria] + L-carnitine [cytosol] | several | - | SLC22A9 or SLC22A1 or SLC25A20 or SLC25A29 or SLC22A4 | -
MAR02741 | 10,13,16,19-docosatetraenoyl-CoA + L-carnitine <=> 10,13,16,19-docosatetraenoylcarnitine + CoA | mitochondria | 2.3.1.7 | CRAT or CPT2 | -
MAR02744 | L-carnitine [cytosol] + linoleic-carnitine [mitochondria] => L-carnitine [mitochondria] + linoleic-carnitine [cytosol] | several | - | SLC22A9 or SLC22A1 or SLC25A20 or SLC25A29 or SLC22A4 | - Closed in the default model.
MAR02750 | CoA + gamma-linolenoylcarnitine <=> gamma-linolenoyl-CoA + L-carnitine | mitochondria | 2.3.1.7 | CRAT or CPT2 | -
MAR02754 | CoA + eicosatrienoylcarnitine <=> dihomo-gamma-linolenoyl-CoA + L-carnitine | mitochondria | 2.3.1.7 | CRAT or CPT2 | -
MAR02758 | arachidonyl-carnitine + CoA <=> arachidonyl-CoA + L-carnitine | mitochondria | 2.3.1.7 | CRAT or CPT2 | -
MAR02761 | (7Z,10Z,13Z,16Z)-docosatetraenoyl-CoA + L-carnitine <=> CoA + ocosatetraenoylcarnitine | mitochondria | 2.3.1.7 | CRAT or CPT2 | -
MAR02760 | L-carnitine [cytosol] + ocosatetraenoylcarnitine [mitochondria] => L-carnitine [mitochondria] + ocosatetraenoylcarnitine [cytosol] | several | - | SLC22A9 or SLC22A1 or SLC25A20 or SLC25A29 or SLC22A4 | - Closed in the default model.
MAR02764 | (4Z,7Z,10Z,13Z,16Z)-docosapentaenoylcarnitine [cytosol] + L-carnitine [mitochondria] => (4Z,7Z,10Z,13Z,16Z)-docosapentaenoylcarnitine [mitochondria] + L-carnitine [cytosol] | several | - | SLC22A9 or SLC22A1 or SLC25A20 or SLC25A29 or SLC22A4 | - Closed in the default model.
MAR02766 | (4Z,7Z,10Z,13Z,16Z)-docosapentaenoyl-CoA + L-carnitine <=> (4Z,7Z,10Z,13Z,16Z)-docosapentaenoylcarnitine + CoA | mitochondria | 2.3.1.7 | CRAT or CPT2 | -
MAR02748 | gamma-linolenoylcarnitine [mitochondria] + L-carnitine [cytosol] => gamma-linolenoylcarnitine [cytosol] + L-carnitine [mitochondria] | several | - | SLC22A9 or SLC22A1 or SLC25A20 or SLC25A29 or SLC22A4 | - Closed in the default model.
MAR02769 | eicosadienoylcarnitine [mitochondria] + L-carnitine [cytosol] <=> eicosadienoylcarnitine [cytosol] + L-carnitine [mitochondria] | several | - | SLC22A9 or SLC22A1 or SLC25A20 or SLC25A29 or SLC22A4 | -
MAR02770 | (11Z,14Z)-eicosadienoyl-CoA + L-carnitine <=> CoA + eicosadienoylcarnitine | mitochondria | 2.3.1.7 | CRAT or CPT2 | -
MAR02772 | (13Z,16Z)-docosadienoylcarnitine [cytosol] + L-carnitine [mitochondria] <=> (13Z,16Z)-docosadienoylcarnitine [mitochondria] + L-carnitine [cytosol] | several | - | SLC22A9 or SLC22A1 or SLC25A20 or SLC25A29 or SLC22A4 | -
MAR02773 | (13Z,16Z)-docosadienoyl-CoA + L-carnitine <=> (13Z,16Z)-docosadienoylcarnitine + CoA + H+ | mitochondria | 2.3.1.7 | CRAT or CPT2 | -
MAR02753 | eicosatrienoylcarnitine [mitochondria] + L-carnitine [cytosol] => eicosatrienoylcarnitine [cytosol] + L-carnitine [mitochondria] | several | - | SLC22A9 or SLC22A1 or SLC25A20 or SLC25A29 or SLC22A4 | - Closed in the default model.
MAR02775 | 10,13,16-docosatrienoylcarnitine [cytosol] + L-carnitine [mitochondria] <=> 10,13,16-docosatrienoylcarnitine [mitochondria] + L-carnitine [cytosol] | several | - | SLC22A9 or SLC22A1 or SLC25A20 or SLC25A29 or SLC22A4 | -
MAR02776 | 10,13,16-docosatrienoyl-CoA + L-carnitine <=> 10,13,16-docosatrienoylcarnitine + CoA | mitochondria | 2.3.1.7 | CRAT or CPT2 | -
MAR02757 | arachidonyl-carnitine [mitochondria] + L-carnitine [cytosol] => arachidonyl-carnitine [cytosol] + L-carnitine [mitochondria] | several | - | SLC22A9 or SLC22A1 or SLC25A20 or SLC25A29 or SLC22A4 | - Closed in the default model.
MAR03519 | 4(R),8-dimethyl-nonanoyl-CoA + L-carnitine <=> 4,8-dimethylnonanoylcarnitine + CoA | mitochondria | - | - | -
MAR03520 | 4,8-dimethylnonanoylcarnitine [cytosol] + L-carnitine [mitochondria] => 4,8-dimethylnonanoylcarnitine [mitochondria] + L-carnitine [cytosol] | several | - | - | - Closed in the default model.
MAR08417 | 2(S),6-dimethyl-heptanoyl-CoA + L-carnitine => 2,6-dimethylheptanoyl-carnitine + CoA | mitochondria | - | - | - Closed in the default model.
MAR08418 | 2,6-dimethylheptanoyl-carnitine [cytosol] + L-carnitine [mitochondria] => 2,6-dimethylheptanoyl-carnitine [mitochondria] + L-carnitine [cytosol] | several | - | - | - Closed in the default model.
MAR02745 | CoA + linoleic-carnitine => L-carnitine + linoleoyl-CoA | mitochondria | 2.3.1.7 | CRAT or CPT2 | -

Genes: SLC25A20, CRAT, CPT2, CROT, SLC25A29, SLC22A9, SLC22A1, SLC22A4